Phenylalanine metabolism in Truepera radiovictrix DSM 17093
Subsystem of KBase model GCF_000092425.1, a genome-scale metabolic model of Truepera radiovictrix DSM 17093. It holds 3 reactions and 5 genes.
The model file names no subsystems; reactions are grouped by the subsystem or pathway that their identifiers have in BiGG, VMH, KEGG or MetaCyc, so a group may be only a fragment of its pathway.

1. 2-phenylacetamide amidohydrolase, EC 3.5.1.4
   H2O + H+ + 2-Phenylacetamide <-> NH3 + PACT  (cytosol)
   Genes: TRAD_RS00300
   KEGG R02540

2. (S)-3-hydroxyacyl-CoA:NAD+ oxidoreductase, EC 1.1.1.157, 1.1.1.35
   NAD + 4 H+ + (3S)-3-Hydroxyadipyl-CoA <-> NADH + 3-Oxoadipyl-CoA  (cytosol)
   Genes: TRAD_RS06980 and TRAD_RS08375 and TRAD_RS13670
   KEGG R06941

3. L-Phenylalanine:2-oxoglutarate aminotransferase, EC 2.6.1.1, 2.6.1.5, 2.6.1.57
   2-Oxoglutarate + L-Phenylalanine <-> L-Glutamate + Phenylpyruvate  (cytosol)
   Genes: TRAD_RS02225
   KEGG R00694